4 hydroxyphenylacetate catabolism in an organism or community that the file does not name
Subsystem of SRR9220104.asm1 (Gibbons-Lab/2021_microbiome_course_data), a genome-scale metabolic model of an organism or community that the file does not name. It holds 11 reactions and 9 genes.
The model file names no subsystems; reactions are grouped by the subsystem or pathway that their identifiers have in BiGG, VMH, KEGG or MetaCyc, so a group may be only a fragment of its pathway.

reaction | equation | compartment | EC | gene rule | PMID
4HOXPACMOF: 4 hydroxyphenylacetate 3 monooxygenase FADH2 | 4-Hydroxyphenylacetate + FADH2 + O2 => 3-4-Dihydroxyphenylacetate + FAD + H2O | cytosol | 1.14.14.9 | k141_251_98 | -
DHPDO: 3 4 dihydroxyphenylacetate 2 3 dioxygenase | 3-4-Dihydroxyphenylacetate + O2 => 2-Hydroxy-5-carboxymethylmuconate-Semialdehyde + H+ | cytosol | 1.13.11.15 | k141_251_104 | -
CMCMSAD: 4 carboxy 2 hydroxymuconate 6 semialdehyde dehydrogenase | 2-Hydroxy-5-carboxymethylmuconate-Semialdehyde + H2O + NAD+ => 5-Carboxymethyl-2-hydroxymuconate + 2 H+ + NADH | cytosol | 1.1.1.312, 1.2.1.60 | k141_251_105 | -
CMHMI: 5 carboxymethyl 2 hydroxymuconate delta isomerase | 5-Carboxymethyl-2-hydroxymuconate => 5-Carboxy-2-oxohept-3-enedioate | cytosol | 5.3.3.10 | k141_251_103 | -
OPTCCL: 5 carboxy 2 oxohept 3 enedioate decarboxylation | 5-Carboxy-2-oxohept-3-enedioate + H+ => 2-Hydroxyhepta-2-4-dienedioate + CO2 | cytosol | - | k141_251_106 | -
2HH24DDH: 2hh24dd hydratase | 2-Hydroxyhepta-2-4-dienedioate + H2O => 4-Hydroxy-2-ketopimelate | cytosol | - | k141_251_102 | -
4H2KPILY: 4h2kpi Lyase | 4-Hydroxy-2-ketopimelate => Pyruvate + Succinic semialdehyde | cytosol | 4.1.2.52 | k141_251_101 | -
4HOXPACMOF_1: 4 hydroxyphenylacetate 3 monooxygenase FADH2 | 4 Hydroxyphenylacetic acid C8H8O3 + FADH2 + O2 => 3-4-Dihydroxyphenylacetate + FAD + H2O | cytosol | 1.14.14.9 | k141_251_98 | -
34DHPACDO: 3 4 dihydroxyphenylacetate 2 3 dioxygenase | 3-4-Dihydroxyphenylacetate + O2 => 2-Hydroxy-5-carboxymethylmuconate-Semialdehyde + H+ | cytosol | 1.13.11.15 | k141_251_104 | -
4HOXPACMON: 4 hydroxyphenylacetate 3 monooxygenase nadh | 4 Hydroxyphenylacetic acid C8H8O3 + H+ + NADH + O2 => 3-4-Dihydroxyphenylacetate + H2O + NAD+ | cytosol | 1.14.14.9 | k141_251_97 or k141_251_98 | -
HPA3MO: 4 hydroxyphenylacetate 3 monooxygenase nadh | 4-Hydroxyphenylacetate + H+ + NADH + O2 => 3-4-Dihydroxyphenylacetate + H2O + NAD+ | cytosol | 1.14.14.9 | k141_251_97 or k141_251_98 or k141_441_175 or (k141_251_97 and k141_251_98) | -

Genes: k141_251_102, k141_251_104, k141_251_101, k141_251_98, k141_251_97, k141_251_105, k141_251_103, k141_441_175, k141_251_106